Pathway: Metabolic pathways - Paracoccus suum (part 2 of 7)
KEGG pathway pars01100
Organism: Paracoccus suum (Prokaryotes > Bacteria > Alphaproteobacteria > Paracoccus)
Projected from a reference pathway through KEGG orthologs, so not all of it need apply to this organism.
Only part of this genome's gene assignments is listed here.

[Glycolysis (Embden-Meyerhof pathway), glucose => pyruvate (module M00001, complete in this genome)]
2. alpha-D-Glucose 6-phosphate <=> D-Fructose 6-phosphate (R13199, EC 5.3.1.9). Catalysed by glucose-6-phosphate isomerase: DRW48_07760.
3. D-Fructose 6-phosphate <=> D-Fructose 1,6-bisphosphate. ATP + D-Fructose 6-phosphate <=> ADP + D-Fructose 1,6-bisphosphate (R00756, EC 2.7.1.11). Catalysed by 6-phosphofructokinase 2: DRW48_15775.
4. D-Fructose 1,6-bisphosphate <=> Glycerone phosphate + D-Glyceraldehyde 3-phosphate. Reaction R01068 (DRW48_12600, DRW48_10145), as in step 5 of module M00165.
5. Glycerone phosphate <=> D-Glyceraldehyde 3-phosphate. Reaction R01015 (DRW48_08925), as in step 4 of module M00165.
6. D-Glyceraldehyde 3-phosphate <=> 3-Phospho-D-glyceroyl phosphate. Reaction R01061 (gap), as in step 3 of module M00165.
7. 3-Phospho-D-glyceroyl phosphate <=> 3-Phospho-D-glycerate. Reaction R01512 (DRW48_10190), as in step 2 of module M00165.
8. 3-Phospho-D-glycerate <=> 2-Phospho-D-glycerate. 2-Phospho-D-glycerate <=> 3-Phospho-D-glycerate (R01518, EC 5.4.2.12). Catalysed by 2,3-bisphosphoglycerate-independent phosphoglycerate mutase: DRW48_01305.
9. 2-Phospho-D-glycerate <=> Phosphoenolpyruvate. 2-Phospho-D-glycerate <=> Phosphoenolpyruvate + H2O (R00658, EC 4.2.1.11). Catalysed by enolase 1/2/3: DRW48_09515.
10. Phosphoenolpyruvate <=> Pyruvate. ATP + Pyruvate <=> ADP + Phosphoenolpyruvate (R00200, EC 2.7.1.40). Catalysed by pyruvate kinase: pyk (DRW48_01535).

[Lysine biosynthesis, succinyl-DAP pathway, aspartate => lysine (module M00016, complete in this genome)]
1. L-Aspartate <=> 4-Phospho-L-aspartate. ATP + L-Aspartate <=> ADP + 4-Phospho-L-aspartate (R00480, EC 2.7.2.4). Catalysed by aspartate kinase: DRW48_06555.
2. 4-Phospho-L-aspartate <=> L-Aspartate 4-semialdehyde. L-Aspartate 4-semialdehyde + Orthophosphate + NADP+ <=> 4-Phospho-L-aspartate + NADPH + H+ (R02291, EC 1.2.1.11). Catalysed by aspartate-semialdehyde dehydrogenase: DRW48_02370.
3. L-Aspartate 4-semialdehyde <=> (2S,4S)-4-Hydroxy-2,3,4,5-tetrahydrodipicolinate. L-Aspartate 4-semialdehyde + Pyruvate <=> (2S,4S)-4-Hydroxy-2,3,4,5-tetrahydrodipicolinate + H2O (R10147, EC 4.3.3.7). Catalysed by 4-hydroxy-tetrahydrodipicolinate synthase: DRW48_00790, DRW48_01170, DRW48_08355, DRW48_11175, DRW48_11275, DRW48_13980.
4. (2S,4S)-4-Hydroxy-2,3,4,5-tetrahydrodipicolinate <=> 2,3,4,5-Tetrahydrodipicolinate. 2,3,4,5-Tetrahydrodipicolinate + NAD+ + H2O <=> (2S,4S)-4-Hydroxy-2,3,4,5-tetrahydrodipicolinate + NADH + H+ (R04198, EC 1.17.1.8). Catalysed by 4-hydroxy-tetrahydrodipicolinate reductase: DRW48_05255. Alternatively: 2,3,4,5-Tetrahydrodipicolinate + NADP+ + H2O <=> (2S,4S)-4-Hydroxy-2,3,4,5-tetrahydrodipicolinate + NADPH + H+ (R04199, EC 1.17.1.8). Catalysed by 4-hydroxy-tetrahydrodipicolinate reductase: DRW48_05255.
5. 2,3,4,5-Tetrahydrodipicolinate <=> N-Succinyl-2-L-amino-6-oxoheptanedioate. Succinyl-CoA + 2,3,4,5-Tetrahydrodipicolinate + H2O <=> CoA + N-Succinyl-2-L-amino-6-oxoheptanedioate (R04365, EC 2.3.1.117). Catalysed by 2,3,4,5-tetrahydropyridine-2,6-dicarboxylate N-succinyltransferase: dapD (DRW48_01330).
6. N-Succinyl-2-L-amino-6-oxoheptanedioate <=> N-Succinyl-LL-2,6-diaminoheptanedioate. N-Succinyl-LL-2,6-diaminoheptanedioate + 2-Oxoglutarate <=> N-Succinyl-2-L-amino-6-oxoheptanedioate + L-Glutamate (R04475, EC 2.6.1.17). Catalysed by acetylornithine/N-succinyldiaminopimelate aminotransferase: DRW48_03115.
7. N-Succinyl-LL-2,6-diaminoheptanedioate <=> LL-2,6-Diaminoheptanedioate. N-Succinyl-LL-2,6-diaminoheptanedioate + H2O <=> Succinate + LL-2,6-Diaminoheptanedioate (R02734, EC 3.5.1.18). Catalysed by succinyl-diaminopimelate desuccinylase: DRW48_00460, DRW48_07360.
8. LL-2,6-Diaminoheptanedioate <=> meso-2,6-Diaminoheptanedioate (R02735, EC 5.1.1.7). Catalysed by diaminopimelate epimerase: DRW48_02475, dapF (DRW48_11310).
9. meso-2,6-Diaminoheptanedioate <=> L-Lysine. meso-2,6-Diaminoheptanedioate <=> L-Lysine + CO2 (R00451, EC 4.1.1.20). Catalysed by diaminopimelate decarboxylase: lysA (DRW48_02990).

[Deoxyribonucleotide biosynthesis, ADP/GDP/CDP/UDP => dATP/dGTP/dCTP/dUTP (module M00053, complete in this genome)]
1. ADP <=> dADP. dADP + Thioredoxin disulfide + H2O <=> Thioredoxin + ADP (R02017, EC 1.17.4.1). Catalysed by ribonucleoside-diphosphate reductase alpha chain: DRW48_10655, nrdE (DRW48_12300); ribonucleoside-diphosphate reductase beta chain: nrdF (DRW48_12305).
2. dADP <=> dATP. ATP + dADP <=> ADP + dATP (R01137, EC 2.7.4.6). Catalysed by nucleoside-diphosphate kinase: DRW48_14335.
3. New starting compound: GDP <=> dGDP. dGDP + Thioredoxin disulfide + H2O <=> GDP + Thioredoxin (R02019, EC 1.17.4.1). Catalysed by ribonucleoside-diphosphate reductase alpha chain: DRW48_10655, nrdE; ribonucleoside-diphosphate reductase beta chain: nrdF.
4. dGDP <=> dGTP. ATP + dGDP <=> ADP + dGTP (R01857, EC 2.7.4.6). Catalysed by nucleoside-diphosphate kinase: DRW48_14335.
5. New starting compound: CDP <=> dCDP. dCDP + Thioredoxin disulfide + H2O <=> Thioredoxin + CDP (R02024, EC 1.17.4.1). Catalysed by ribonucleoside-diphosphate reductase alpha chain: DRW48_10655, nrdE; ribonucleoside-diphosphate reductase beta chain: nrdF.
6. dCDP <=> dCTP. ATP + dCDP <=> ADP + dCTP (R02326, EC 2.7.4.6). Catalysed by nucleoside-diphosphate kinase: DRW48_14335.
7. New starting compound: UDP <=> dUDP. dUDP + Thioredoxin disulfide + H2O <=> Thioredoxin + UDP (R02018, EC 1.17.4.1). Catalysed by ribonucleoside-diphosphate reductase alpha chain: DRW48_10655, nrdE; ribonucleoside-diphosphate reductase beta chain: nrdF.
8. dUDP <=> dUTP. ATP + dUDP <=> ADP + dUTP (R02331, EC 2.7.4.6). Catalysed by nucleoside-diphosphate kinase: DRW48_14335.

[Methylcitrate cycle (module M00982, complete in this genome)]
1. Oxaloacetate + Propanoyl-CoA <=> 2-Methylcitrate. 2-Methylcitrate + CoA <=> Propanoyl-CoA + Oxaloacetate + H2O (R00931, EC 2.3.3.5). Catalysed by 2-methylcitrate synthase: DRW48_04380.
2. 2-Methylcitrate <=> 2-Methyl-trans-aconitate. Reaction R11263.
3. 2-Methyl-trans-aconitate <=> (Z)-But-2-ene-1,2,3-tricarboxylate (R11264, EC 5.3.3.-). Catalysed by 2-methylaconitate isomerase: DRW48_00085.
Alternative to steps 2-3: 2-Methylcitrate <=> (Z)-But-2-ene-1,2,3-tricarboxylate. 2-Methylcitrate <=> (Z)-But-2-ene-1,2,3-tricarboxylate + H2O (R04424, EC 4.2.1.79). Catalysed by 2-methylcitrate dehydratase: DRW48_04375.
4. (Z)-But-2-ene-1,2,3-tricarboxylate <=> (2S,3R)-3-Hydroxybutane-1,2,3-tricarboxylate. (2S,3R)-3-Hydroxybutane-1,2,3-tricarboxylate <=> (Z)-But-2-ene-1,2,3-tricarboxylate + H2O (R04425, EC 4.2.1.99). Catalysed by aconitate hydratase A / 2-methylisocitrate dehydratase: acnA.
5. (2S,3R)-3-Hydroxybutane-1,2,3-tricarboxylate <=> Succinate. (2S,3R)-3-Hydroxybutane-1,2,3-tricarboxylate <=> Pyruvate + Succinate (R00409, EC 4.1.3.30). Catalysed by isocitrate/methylisocitrate lyase: DRW48_04360.
6. Succinate <=> Fumarate. Reaction R02164 (DRW48_09400, DRW48_09415, sdhC, DRW48_09395), as in step 8 of module M00009.
7. Fumarate <=> (S)-Malate. Reaction R01082 (DRW48_03100, fumC), as in step 9 of module M00009.
8. (S)-Malate <=> Oxaloacetate. Reaction R00342 (mdh), as in step 10 of module M00009.

[Shikimate pathway, phosphoenolpyruvate + erythrose-4P => chorismate (module M00022, complete in this genome)]
1. Phosphoenolpyruvate + D-Erythrose 4-phosphate <=> 2-Dehydro-3-deoxy-D-arabino-heptonate 7-phosphate. Phosphoenolpyruvate + D-Erythrose 4-phosphate + H2O <=> 2-Dehydro-3-deoxy-D-arabino-heptonate 7-phosphate + Orthophosphate (R01826, EC 2.5.1.54). Catalysed by 3-deoxy-7-phosphoheptulonate synthase: DRW48_10055.
2. 2-Dehydro-3-deoxy-D-arabino-heptonate 7-phosphate <=> 3-Dehydroquinate. 2-Dehydro-3-deoxy-D-arabino-heptonate 7-phosphate <=> 3-Dehydroquinate + Orthophosphate (R03083, EC 4.2.3.4). Catalysed by shikimate kinase / 3-dehydroquinate synthase: DRW48_13790.
3. 3-Dehydroquinate <=> 3-Dehydroshikimate. 3-Dehydroquinate <=> 3-Dehydroshikimate + H2O (R03084, EC 4.2.1.10). Catalysed by 3-dehydroquinate dehydratase II: aroQ (DRW48_03295).
4. 3-Dehydroshikimate <=> Shikimate. Shikimate + NADP+ <=> 3-Dehydroshikimate + NADPH + H+ (R02413, EC 1.1.1.25). Catalysed by shikimate dehydrogenase: DRW48_03725.
5. Shikimate <=> Shikimate 3-phosphate. ATP + Shikimate <=> ADP + Shikimate 3-phosphate (R02412, EC 2.7.1.71). Catalysed by shikimate kinase: DRW48_13795; shikimate kinase / 3-dehydroquinate synthase: DRW48_13790.
6. Shikimate 3-phosphate <=> 5-O-(1-Carboxyvinyl)-3-phosphoshikimate. Phosphoenolpyruvate + Shikimate 3-phosphate <=> Orthophosphate + 5-O-(1-Carboxyvinyl)-3-phosphoshikimate (R03460, EC 2.5.1.19). Catalysed by 3-phosphoshikimate 1-carboxyvinyltransferase: aroA (DRW48_15360).
7. 5-O-(1-Carboxyvinyl)-3-phosphoshikimate <=> Chorismate. 5-O-(1-Carboxyvinyl)-3-phosphoshikimate <=> Chorismate + Orthophosphate (R01714, EC 4.2.3.5). Catalysed by chorismate synthase: DRW48_02555.

[Glyoxylate cycle (module M00012, complete in this genome)]
1. Acetyl-CoA + Oxaloacetate <=> Citrate. Reaction R00351 (gltA, DRW48_04380), as in step 1 of module M00009.
2. Citrate <=> cis-Aconitate. Reaction R01325 (acnA), as in step 2 of module M00009.
3. cis-Aconitate <=> Isocitrate. Reaction R01900 (acnA), as in step 2 of module M00009.
4. Isocitrate <=> Glyoxylate. Isocitrate <=> Succinate + Glyoxylate (R00479, EC 4.1.3.1). Catalysed by isocitrate/methylisocitrate lyase: DRW48_04360.
5. Acetyl-CoA + Glyoxylate <=> (S)-Malate. (S)-Malate + CoA <=> Acetyl-CoA + H2O + Glyoxylate (R00472, EC 2.3.3.9). Catalysed by malate synthase: DRW48_12530. Alternatively: L-Malyl-CoA <=> Acetyl-CoA + Glyoxylate (R00473). Then: L-Malyl-CoA + H2O <=> (S)-Malate + CoA (R10612, EC 3.1.2.30). Catalysed by (3S)-malyl-CoA thioesterase: DRW48_09375.
6. (S)-Malate <=> Oxaloacetate. Reaction R00342 (mdh), as in step 10 of module M00009.

[UDP-MurNAc biosynthesis, Fru-6P => UDP-MurNAc (module M00995, complete in this genome)]
1. D-Fructose 6-phosphate <=> D-Glucosamine 6-phosphate. L-Glutamine + D-Fructose 6-phosphate <=> L-Glutamate + D-Glucosamine 6-phosphate (R00768, EC 2.6.1.16). Catalysed by glutamine---fructose-6-phosphate transaminase (isomerizing): glmS (DRW48_00035), DRW48_05900.
2. D-Glucosamine 6-phosphate <=> alpha-D-Glucosamine 1-phosphate. alpha-D-Glucosamine 1-phosphate <=> D-Glucosamine 6-phosphate (R02060, EC 5.4.2.10). Catalysed by phosphoglucosamine mutase: DRW48_12940.
3. alpha-D-Glucosamine 1-phosphate <=> N-Acetyl-alpha-D-glucosamine 1-phosphate. Acetyl-CoA + alpha-D-Glucosamine 1-phosphate <=> CoA + N-Acetyl-alpha-D-glucosamine 1-phosphate (R05332, EC 2.3.1.157). Catalysed by bifunctional UDP-N-acetylglucosamine pyrophosphorylase / glucosamine-1-phosphate N-acetyltransferase: DRW48_00030.
4. N-Acetyl-alpha-D-glucosamine 1-phosphate <=> UDP-N-acetyl-alpha-D-glucosamine. UTP + N-Acetyl-alpha-D-glucosamine 1-phosphate <=> Diphosphate + UDP-N-acetyl-alpha-D-glucosamine (R00416, EC 2.7.7.23). Catalysed by bifunctional UDP-N-acetylglucosamine pyrophosphorylase / glucosamine-1-phosphate N-acetyltransferase: DRW48_00030.
5. UDP-N-acetyl-alpha-D-glucosamine <=> UDP-N-acetyl-3-(1-carboxyvinyl)-D-glucosamine. Phosphoenolpyruvate + UDP-N-acetyl-alpha-D-glucosamine <=> UDP-N-acetyl-3-(1-carboxyvinyl)-D-glucosamine + Orthophosphate (R00660, EC 2.5.1.7). Catalysed by UDP-N-acetylglucosamine 1-carboxyvinyltransferase: murA (DRW48_14080).
6. UDP-N-acetyl-3-(1-carboxyvinyl)-D-glucosamine <=> UDP-N-acetylmuramate. UDP-N-acetylmuramate + NAD+ <=> UDP-N-acetyl-3-(1-carboxyvinyl)-D-glucosamine + NADH + H+ (R03191, EC 1.3.1.98). Catalysed by UDP-N-acetylmuramate dehydrogenase: DRW48_00600. Alternatively: UDP-N-acetylmuramate + NADP+ <=> UDP-N-acetyl-3-(1-carboxyvinyl)-D-glucosamine + NADPH + H+ (R03192, EC 1.3.1.98). Catalysed by UDP-N-acetylmuramate dehydrogenase: DRW48_00600.

[Pyrimidine degradation, uracil => beta-alanine, thymine => 3-aminoisobutanoate (module M00046, complete in this genome)]
1. Uracil <=> 5,6-Dihydrouracil. 5,6-Dihydrouracil + NAD+ <=> Uracil + NADH + H+ (R00977, EC 1.3.1.1). Catalysed by dihydropyrimidine dehydrogenase (NAD+) subunit PreT: DRW48_14505; dihydropyrimidine dehydrogenase (NAD+) subunit PreA: DRW48_14500.
2. 5,6-Dihydrouracil <=> 3-Ureidopropionate. 5,6-Dihydrouracil + H2O <=> 3-Ureidopropionate (R02269, EC 3.5.2.2). Catalysed by dihydropyrimidinase: hydA (DRW48_12120), hydA (DRW48_13625).
3. 3-Ureidopropionate <=> beta-Alanine. 3-Ureidopropionate + H2O <=> beta-Alanine + CO2 + Ammonia (R00905, EC 3.5.1.6). Catalysed by beta-ureidopropionase / N-carbamoyl-L-amino-acid hydrolase: DRW48_00635, DRW48_11455, DRW48_12125, DRW48_14215.
4. New starting compound: Thymine <=> (R)-5,6-Dihydrothymine. (R)-5,6-Dihydrothymine + NAD+ <=> Thymine + NADH + H+ (R11026, EC 1.3.1.1). Catalysed by dihydropyrimidine dehydrogenase (NAD+) subunit PreT: DRW48_14505; dihydropyrimidine dehydrogenase (NAD+) subunit PreA: DRW48_14500.
5. (R)-5,6-Dihydrothymine <=> (R)-3-Ureidoisobutyrate. (R)-5,6-Dihydrothymine + H2O <=> (R)-3-Ureidoisobutyrate (R03055, EC 3.5.2.2). Catalysed by dihydropyrimidinase: hydA.
6. (R)-3-Ureidoisobutyrate <=> (R)-3-Amino-2-methylpropanoate. (R)-3-Ureidoisobutyrate + H2O <=> (R)-3-Amino-2-methylpropanoate + CO2 + Ammonia (R04666, EC 3.5.1.6). Catalysed by beta-ureidopropionase / N-carbamoyl-L-amino-acid hydrolase: DRW48_00635, DRW48_11455, DRW48_12125, DRW48_14215.

[Pyrimidine deoxyribonucleotide biosynthesis, UDP => dTTP (module M00938, complete in this genome)]
1. UDP <=> dUDP. Reaction R02018 (DRW48_10655, nrdE, nrdF), as in step 7 of module M00053.
2. dUDP <=> dUTP. Reaction R02331 (DRW48_14335), as in step 8 of module M00053.
3. dUTP <=> dUMP. dUTP + H2O <=> dUMP + Diphosphate (R02100, EC 3.6.1.23). Catalysed by dUTP diphosphatase: DRW48_15540.
4. dUMP <=> dTMP. 5,10-Methylenetetrahydrofolate + dUMP + NADPH + H+ <=> Tetrahydrofolate + dTMP + NADP+ (R06613, EC 2.1.1.148). Catalysed by thymidylate synthase (FAD): DRW48_06075.
5. dTMP <=> dTDP. ATP + dTMP <=> ADP + dTDP (R02094, EC 2.7.4.9). Catalysed by dTMP kinase: tmk (DRW48_00235).
6. dTDP <=> dTTP. ATP + dTDP <=> ADP + dTTP (R02093, EC 2.7.4.6). Catalysed by nucleoside-diphosphate kinase: DRW48_14335.

[Adenine ribonucleotide degradation, AMP => Urate (module M00958, complete in this genome)]
1. AMP <=> IMP. Reaction R00181.
2. IMP <=> Inosine. IMP + H2O <=> Inosine + Orthophosphate (R01126, EC 3.1.3.5). Catalysed by 5'/3'-nucleotidase: DRW48_06675; 5'-nucleotidase / UDP-sugar diphosphatase: DRW48_12085.
3. From the substrate of step 1: AMP <=> Adenosine. AMP + H2O <=> Adenosine + Orthophosphate (R00183, EC 3.1.3.5). Catalysed by 5'/3'-nucleotidase: DRW48_06675; 5'-nucleotidase / UDP-sugar diphosphatase: DRW48_12085.
4. Adenosine <=> Inosine. Adenosine + H2O <=> Inosine + Ammonia (R01560, EC 3.5.4.4). Catalysed by adenosine deaminase: DRW48_09020; purine-nucleoside/S-methyl-5'-thioadenosine phosphorylase / adenosine deaminase: pgeF (DRW48_09070).
5. Inosine <=> Hypoxanthine. Inosine + Orthophosphate <=> Hypoxanthine + alpha-D-Ribose 1-phosphate (R01863, EC 2.4.2.1). Catalysed by purine-nucleoside phosphorylase: DRW48_00995; purine-nucleoside/S-methyl-5'-thioadenosine phosphorylase / adenosine deaminase: pgeF.
6. Hypoxanthine <=> Xanthine. Hypoxanthine + NAD+ + H2O <=> Xanthine + NADH + H+ (R01768, EC 1.17.1.4). Catalysed by xanthine dehydrogenase YagR molybdenum-binding subunit: DRW48_14245; xanthine dehydrogenase YagS FAD-binding subunit: DRW48_14240; xanthine dehydrogenase small subunit: xdhA (DRW48_05990); xanthine dehydrogenase large subunit: xdhB (DRW48_05995); xanthine dehydrogenase YagT iron-sulfur-binding subunit: DRW48_14235.
7. Xanthine <=> Urate. Xanthine + NAD+ + H2O <=> Urate + NADH + H+ (R02103, EC 1.17.1.4). Catalysed by xanthine dehydrogenase YagR molybdenum-binding subunit: DRW48_14245; xanthine dehydrogenase YagS FAD-binding subunit: DRW48_14240; xanthine dehydrogenase small subunit: xdhA; xanthine dehydrogenase large subunit: xdhB; xanthine dehydrogenase YagT iron-sulfur-binding subunit: DRW48_14235.

[Ornithine biosynthesis, glutamate => ornithine (module M00028, complete in this genome)]
1. L-Glutamate <=> N-Acetyl-L-glutamate. Acetyl-CoA + L-Glutamate <=> CoA + N-Acetyl-L-glutamate (R00259, EC 2.3.1.1). Catalysed by glutamate N-acetyltransferase / amino-acid N-acetyltransferase: DRW48_01475.
2. N-Acetyl-L-glutamate <=> N-Acetyl-L-glutamate 5-phosphate. ATP + N-Acetyl-L-glutamate <=> ADP + N-Acetyl-L-glutamate 5-phosphate (R02649, EC 2.7.2.8). Catalysed by acetylglutamate kinase: argB (DRW48_06625).
3. N-Acetyl-L-glutamate 5-phosphate <=> N-Acetyl-L-glutamate 5-semialdehyde. N-Acetyl-L-glutamate 5-semialdehyde + Orthophosphate + NADP+ <=> N-Acetyl-L-glutamate 5-phosphate + NADPH + H+ (R03443, EC 1.2.1.38). Catalysed by N-acetyl-gamma-glutamyl-phosphate reductase: argC (DRW48_03785).
4. N-Acetyl-L-glutamate 5-semialdehyde <=> N-Acetylornithine. N-Acetylornithine + 2-Oxoglutarate <=> N-Acetyl-L-glutamate 5-semialdehyde + L-Glutamate (R02283, EC 2.6.1.11). Catalysed by acetylornithine/N-succinyldiaminopimelate aminotransferase: DRW48_03115.
5. N-Acetylornithine <=> L-Ornithine. N-Acetylornithine + L-Glutamate <=> L-Ornithine + N-Acetyl-L-glutamate (R02282, EC 2.3.1.35). Catalysed by glutamate N-acetyltransferase / amino-acid N-acetyltransferase: DRW48_01475.

[Guanine ribonucleotide biosynthesis, IMP => GDP,GTP (module M00050, complete in this genome)]
1. IMP <=> Xanthosine 5'-phosphate. IMP + NAD+ + H2O <=> Xanthosine 5'-phosphate + NADH + H+ (R01130, EC 1.1.1.205). Catalysed by IMP dehydrogenase: DRW48_08240.
2. Xanthosine 5'-phosphate <=> GMP. ATP + Xanthosine 5'-phosphate + Ammonia <=> AMP + Diphosphate + GMP (R01230, EC 6.3.5.2). Catalysed by GMP synthase (glutamine-hydrolysing): DRW48_09300. Alternatively: ATP + Xanthosine 5'-phosphate + L-Glutamine + H2O <=> AMP + Diphosphate + GMP + L-Glutamate (R01231, EC 6.3.5.2). Catalysed by GMP synthase (glutamine-hydrolysing): DRW48_09300.
3. GMP <=> GDP. ATP + GMP <=> ADP + GDP (R00332, EC 2.7.4.8). Catalysed by guanylate kinase: DRW48_09140.
4. GDP <=> GTP. ATP + GDP <=> ADP + GTP (R00330, EC 2.7.4.6). Catalysed by nucleoside-diphosphate kinase: DRW48_14335.

[Pyrimidine ribonucleotide biosynthesis, UMP => UDP/UTP,CDP/CTP (module M00052, complete in this genome)]
1. UMP <=> UDP. ATP + UMP <=> ADP + UDP (R00158, EC 2.7.4.22). Catalysed by uridylate kinase: DRW48_06720.
2. UDP <=> UTP. ATP + UDP <=> ADP + UTP (R00156, EC 2.7.4.6). Catalysed by nucleoside-diphosphate kinase: DRW48_14335.
3. UTP <=> CTP. ATP + UTP + Ammonia <=> ADP + Orthophosphate + CTP (R00571, EC 6.3.4.2). Catalysed by CTP synthase: DRW48_00485. Alternatively: ATP + UTP + L-Glutamine + H2O <=> ADP + Orthophosphate + CTP + L-Glutamate (R00573, EC 6.3.4.2). Catalysed by CTP synthase: DRW48_00485.
4. CTP <=> CDP. ATP + CDP <=> ADP + CTP (R00570, EC 2.7.4.6). Catalysed by nucleoside-diphosphate kinase: DRW48_14335.

[Coenzyme A biosynthesis, pantothenate => CoA (module M00120, complete in this genome)]
1. Pantothenate <=> D-4'-Phosphopantothenate. ATP + Pantothenate <=> ADP + D-4'-Phosphopantothenate (R03018, EC 2.7.1.33). Catalysed by type III pantothenate kinase: DRW48_15375.
2. D-4'-Phosphopantothenate <=> (R)-4'-Phosphopantothenoyl-L-cysteine. CTP + D-4'-Phosphopantothenate + L-Cysteine <=> CMP + Diphosphate + (R)-4'-Phosphopantothenoyl-L-cysteine (R04231, EC 6.3.2.5). Catalysed by phosphopantothenoylcysteine decarboxylase / phosphopantothenate---cysteine ligase: coaBC (DRW48_02135).
3. (R)-4'-Phosphopantothenoyl-L-cysteine <=> Pantetheine 4'-phosphate. (R)-4'-Phosphopantothenoyl-L-cysteine <=> Pantetheine 4'-phosphate + CO2 (R03269, EC 4.1.1.36). Catalysed by phosphopantothenoylcysteine decarboxylase / phosphopantothenate---cysteine ligase: coaBC.
4. Pantetheine 4'-phosphate <=> Dephospho-CoA. ATP + Pantetheine 4'-phosphate <=> Diphosphate + Dephospho-CoA (R03035, EC 2.7.7.3). Catalysed by pantetheine-phosphate adenylyltransferase: DRW48_02560.
5. Dephospho-CoA <=> CoA. ATP + Dephospho-CoA <=> ADP + CoA (R00130, EC 2.7.1.24). Catalysed by dephospho-CoA kinase: coaE (DRW48_03720).

[Biotin biosynthesis, pimeloyl-ACP/CoA => biotin (module M00123, complete in this genome)]
1. Pimeloyl-[acyl-carrier protein] <=> 8-Amino-7-oxononanoate. Pimeloyl-[acyl-carrier protein] + L-Alanine <=> 8-Amino-7-oxononanoate + Acyl-carrier protein + CO2 (R10124, EC 2.3.1.47). Catalysed by 8-amino-7-oxononanoate synthase: DRW48_04215.
2. New starting compound: Pimeloyl-CoA <=> 8-Amino-7-oxononanoate. Pimeloyl-CoA + L-Alanine <=> 8-Amino-7-oxononanoate + CoA + CO2 (R03210, EC 2.3.1.47). Catalysed by 8-amino-7-oxononanoate synthase: DRW48_04215.
3. 8-Amino-7-oxononanoate <=> 7,8-Diaminononanoate. S-Adenosyl-L-methionine + 8-Amino-7-oxononanoate <=> S-Adenosyl-4-methylthio-2-oxobutanoate + 7,8-Diaminononanoate (R03231, EC 2.6.1.62). Catalysed by adenosylmethionine---8-amino-7-oxononanoate aminotransferase: DRW48_04225.
4. 7,8-Diaminononanoate <=> Dethiobiotin. ATP + 7,8-Diaminononanoate + CO2 <=> ADP + Orthophosphate + Dethiobiotin (R03182, EC 6.3.3.3). Catalysed by dethiobiotin synthetase: bioD (DRW48_04220).
5. Dethiobiotin <=> Biotin. Dethiobiotin + Sulfur donor + 2 S-Adenosyl-L-methionine + 2 e- + 2 H+ <=> Biotin + 2 L-Methionine + 2 5'-Deoxyadenosine (R01078, EC 2.8.1.6). Catalysed by biotin synthase: bioB (DRW48_04210).

[Molybdenum cofactor biosynthesis, GTP => molybdenum cofactor (module M00880, complete in this genome)]
1. GTP <=> (8S)-3',8-Cyclo-7,8-dihydroguanosine 5'-triphosphate. GTP + S-Adenosyl-L-methionine + Reduced acceptor <=> (8S)-3',8-Cyclo-7,8-dihydroguanosine 5'-triphosphate + 5'-Deoxyadenosine + L-Methionine + Acceptor (R09394, EC 4.1.99.22). Catalysed by GTP 3',8-cyclase: DRW48_07795.
2. (8S)-3',8-Cyclo-7,8-dihydroguanosine 5'-triphosphate <=> Precursor Z. (8S)-3',8-Cyclo-7,8-dihydroguanosine 5'-triphosphate + H2O <=> Precursor Z + Diphosphate (R11372, EC 4.6.1.17). Catalysed by cyclic pyranopterin monophosphate synthase: moaC (DRW48_09205).
3. Precursor Z <=> Molybdopterin. Precursor Z + 2 Thiocarboxy-[sulfur-carrier protein] <=> Molybdopterin + 2 Sulfur-carrier protein (R09395, EC 2.8.1.12). Catalysed by molybdopterin synthase catalytic subunit: DRW48_02945.
4. Molybdopterin <=> Adenylated molybdopterin. ATP + Molybdopterin <=> Diphosphate + Adenylated molybdopterin (R09726, EC 2.7.7.75). Catalysed by molybdopterin adenylyltransferase: DRW48_01340.
5. Adenylated molybdopterin <=> Molybdoenzyme molybdenum cofactor. Adenylated molybdopterin + Molybdate <=> Molybdoenzyme molybdenum cofactor + AMP + H2O (R09735, EC 2.10.1.1). Catalysed by molybdopterin molybdotransferase: DRW48_09200.

[Adenine ribonucleotide biosynthesis, IMP => ADP,ATP (module M00049, complete in this genome)]
1. IMP <=> N6-(1,2-Dicarboxyethyl)-AMP. GTP + IMP + L-Aspartate <=> GDP + Orthophosphate + N6-(1,2-Dicarboxyethyl)-AMP (R01135, EC 6.3.4.4). Catalysed by adenylosuccinate synthase: DRW48_08775.
2. N6-(1,2-Dicarboxyethyl)-AMP <=> AMP. N6-(1,2-Dicarboxyethyl)-AMP <=> Fumarate + AMP (R01083, EC 4.3.2.2). Catalysed by adenylosuccinate lyase: DRW48_04820.
3. AMP <=> ADP. ATP + AMP <=> 2 ADP (R00127, EC 2.7.4.3). Catalysed by adenylate kinase: DRW48_06470, DRW48_14910.
4. ADP <=> ATP. ATP + NDP <=> ADP + Nucleoside triphosphate (R00331, EC 2.7.4.6). Catalysed by nucleoside-diphosphate kinase: DRW48_14335.

[Entner-Doudoroff pathway, glucose-6P => glyceraldehyde-3P + pyruvate (module M00008, complete in this genome)]
1. beta-D-Glucose 6-phosphate <=> D-Glucono-1,5-lactone 6-phosphate. beta-D-Glucose 6-phosphate + NADP+ <=> D-Glucono-1,5-lactone 6-phosphate + NADPH + H+ (R02736, EC 1.1.1.363, 1.1.1.49). Catalysed by glucose-6-phosphate 1-dehydrogenase: zwf (DRW48_07750).
2. D-Glucono-1,5-lactone 6-phosphate <=> 6-Phospho-D-gluconate. D-Glucono-1,5-lactone 6-phosphate + H2O <=> 6-Phospho-D-gluconate (R02035, EC 3.1.1.31). Catalysed by 6-phosphogluconolactonase: pgl (DRW48_07755).
3. 6-Phospho-D-gluconate <=> 2-Dehydro-3-deoxy-6-phospho-D-gluconate. 6-Phospho-D-gluconate <=> 2-Dehydro-3-deoxy-6-phospho-D-gluconate + H2O (R02036, EC 4.2.1.12). Catalysed by phosphogluconate dehydratase: DRW48_07730.
4. 2-Dehydro-3-deoxy-6-phospho-D-gluconate <=> D-Glyceraldehyde 3-phosphate + Pyruvate (R05605, EC 4.1.2.14). Catalysed by 2-dehydro-3-deoxyphosphogluconate aldolase / (4S)-4-hydroxy-2-oxoglutarate aldolase: eda (DRW48_07770).

[Glycine cleavage system (module M00621, complete in this genome)]
1. Glycine + Lipoylprotein <=> [Protein]-S8-aminomethyldihydrolipoyllysine + CO2 (R03425, EC 1.4.4.2). Catalysed by glycine cleavage system P protein (glycine dehydrogenase): gcvP (DRW48_03265).
2. [Protein]-S8-aminomethyldihydrolipoyllysine + Tetrahydrofolate <=> Dihydrolipoylprotein + 5,10-Methylenetetrahydrofolate + Ammonia (R04125, EC 2.1.2.10). Catalysed by glycine cleavage system T protein (aminomethyltransferase): DRW48_03280.
3. Dihydrolipoylprotein <=> Lipoylprotein. Dihydrolipoylprotein + NAD+ <=> Lipoylprotein + NADH + H+ (R03815, EC 1.8.1.4). Catalysed by dihydrolipoyl dehydrogenase: lpdA.
4. From the substrate of step 2: Glycine + Tetrahydrofolate <=> Ammonia + 5,10-Methylenetetrahydrofolate. Glycine + Tetrahydrofolate + NAD+ <=> 5,10-Methylenetetrahydrofolate + Ammonia + CO2 + NADH + H+ (R01221, EC 1.4.1.27). Catalysed by glycine cleavage system P protein (glycine dehydrogenase): gcvP; dihydrolipoyl dehydrogenase: lpdA; glycine cleavage system T protein (aminomethyltransferase): DRW48_03280; glycine cleavage system H protein: gcvH (DRW48_03275).

[Leucine biosynthesis, 2-oxoisovalerate => 2-oxoisocaproate (module M00432, complete in this genome)]
1. 3-Methyl-2-oxobutanoic acid + Acetyl-CoA <=> alpha-Isopropylmalate. alpha-Isopropylmalate + CoA <=> Acetyl-CoA + 3-Methyl-2-oxobutanoic acid + H2O (R01213, EC 2.3.3.13). Catalysed by 2-isopropylmalate synthase: DRW48_06830, DRW48_12720.
2. alpha-Isopropylmalate => (2R,3S)-3-Isopropylmalate. alpha-Isopropylmalate <=> 2-Isopropylmaleate + H2O (R03968, EC 4.2.1.33). Catalysed by 3-isopropylmalate/(R)-2-methylmalate dehydratase large subunit: leuC (DRW48_02445); 3-isopropylmalate/(R)-2-methylmalate dehydratase small subunit: leuD (DRW48_02455). Then: (2R,3S)-3-Isopropylmalate <=> 2-Isopropylmaleate + H2O (R04001, EC 4.2.1.33). Catalysed by 3-isopropylmalate/(R)-2-methylmalate dehydratase large subunit: leuC; 3-isopropylmalate/(R)-2-methylmalate dehydratase small subunit: leuD.
3. (2R,3S)-3-Isopropylmalate <=> 4-Methyl-2-oxopentanoate. (2R,3S)-3-Isopropylmalate + NAD+ <=> (2S)-2-Isopropyl-3-oxosuccinate + NADH + H+ (R04426, EC 1.1.1.85). Catalysed by 3-isopropylmalate dehydrogenase: leuB (DRW48_05540). Then: 4-Methyl-2-oxopentanoate + CO2 <=> (2S)-2-Isopropyl-3-oxosuccinate (R01652). Non-enzymatic.

[Fatty acid biosynthesis, initiation (module M00082, complete in this genome)]
1. Acetyl-CoA <=> Malonyl-CoA. ATP + Acetyl-CoA + HCO3- <=> ADP + Orthophosphate + Malonyl-CoA (R00742, EC 6.4.1.2). Catalysed by acetyl-CoA carboxylase, biotin carboxylase subunit: accC (DRW48_02255); acetyl-CoA carboxylase carboxyl transferase subunit alpha: DRW48_02950; acetyl-CoA carboxylase carboxyl transferase subunit beta: DRW48_01710; acetyl-CoA carboxylase biotin carboxyl carrier protein: accB (DRW48_02250).
2. Malonyl-CoA <=> Malonyl-[acyl-carrier protein]. Malonyl-CoA + Acyl-carrier protein <=> CoA + Malonyl-[acyl-carrier protein] (R01626, EC 2.3.1.39). Catalysed by [acyl-carrier-protein] S-malonyltransferase: fabD (DRW48_14325).
3. From the substrate of step 1: Acetyl-CoA <=> Acetyl-[acyl-carrier protein]. Reaction R01624.
4. Acetyl-[acyl-carrier protein] + Malonyl-[acyl-carrier protein] <=> Acetoacetyl-[acp]. Reaction R04355 (DRW48_15565, fabF), as in step 1 of module M00083.
Alternative to steps 3-4: Acetyl-CoA + Malonyl-[acyl-carrier protein] <=> Acetoacetyl-[acp]. Acetyl-CoA + Malonyl-[acyl-carrier protein] <=> Acetoacetyl-[acp] + CoA + CO2 (R10707, EC 2.3.1.180). Catalysed by 3-oxoacyl-[acyl-carrier-protein] synthase III: DRW48_08900.

[dTDP-L-Rha biosynthesis, Glc-1P => dTDP-L-Rha (module M00793, complete in this genome)]
1. D-Glucose 1-phosphate <=> dTDP-glucose. dTTP + D-Glucose 1-phosphate <=> Diphosphate + dTDP-glucose (R02328, EC 2.7.7.24). Catalysed by glucose-1-phosphate thymidylyltransferase: rfbA (DRW48_13015).
2. dTDP-glucose <=> dTDP-4-oxo-6-deoxy-D-glucose. dTDP-glucose <=> dTDP-4-oxo-6-deoxy-D-glucose + H2O (R06513, EC 4.2.1.46). Catalysed by dTDP-glucose 4,6-dehydratase: rfbB (DRW48_13025).
3. dTDP-4-oxo-6-deoxy-D-glucose <=> dTDP-4-dehydro-beta-L-rhamnose (R06514, EC 5.1.3.13). Catalysed by dTDP-4-dehydrorhamnose 3,5-epimerase: rfbC (DRW48_13030).
4. dTDP-4-dehydro-beta-L-rhamnose <=> dTDP-L-rhamnose. dTDP-L-rhamnose + NADP+ <=> dTDP-4-dehydro-beta-L-rhamnose + NADPH + H+ (R02777, EC 1.1.1.133). Catalysed by dTDP-4-dehydrorhamnose reductase: rfbD (DRW48_13020).

[Lipoic acid biosynthesis, plants and bacteria, octanoyl-ACP => dihydrolipoyl-E2/H (module M00881, complete in this genome)]
1. Octanoyl-[acp] <=> [Lipoyl-carrier protein E2]-N6-octanoyl-L-lysine. Octanoyl-[acp] + Lipoyl-carrier protein E2 <=> [Lipoyl-carrier protein E2]-N6-octanoyl-L-lysine + Acyl-carrier protein (R12427, EC 2.3.1.181). Catalysed by lipoyl(octanoyl) transferase: DRW48_04870.
2. [Lipoyl-carrier protein E2]-N6-octanoyl-L-lysine <=> Enzyme N6-(dihydrolipoyl)lysine. [Lipoyl-carrier protein E2]-N6-octanoyl-L-lysine + [Fe-S] cluster scaffold protein carrying a [4Fe-4S]2+ cluster + 2 S-Adenosyl-L-methionine + 2 Reduced [2Fe-2S] ferredoxin + 8 H+ <=> Enzyme N6-(dihydrolipoyl)lysine + [Fe-S] cluster scaffold protein + 2 Hydrogen sulfide + 4 Fe2+ + 2 L-Methionine + 2 5'-Deoxyadenosine + 2 Oxidized [2Fe-2S] ferredoxin (R12423, EC 2.8.1.8). Catalysed by lipoyl synthase: lipA (DRW48_12820).
3. From the substrate of step 1: Octanoyl-[acp] <=> [Glycine cleavage system H]-N6-octanoyl-L-lysine. Octanoyl-[acp] + Glycine cleavage system H <=> [Glycine cleavage system H]-N6-octanoyl-L-lysine + Acyl-carrier protein (R12428, EC 2.3.1.181). Catalysed by lipoyl(octanoyl) transferase: DRW48_04870.
4. [Glycine cleavage system H]-N6-octanoyl-L-lysine <=> Dihydrolipoylprotein. [Glycine cleavage system H]-N6-octanoyl-L-lysine + [Fe-S] cluster scaffold protein carrying a [4Fe-4S]2+ cluster + 2 S-Adenosyl-L-methionine + 2 Reduced [2Fe-2S] ferredoxin + 8 H+ <=> Dihydrolipoylprotein + [Fe-S] cluster scaffold protein + 2 Hydrogen sulfide + 4 Fe2+ + 2 L-Methionine + 2 5'-Deoxyadenosine + 2 Oxidized [2Fe-2S] ferredoxin (R12424, EC 2.8.1.8). Catalysed by lipoyl synthase: lipA.

[Guanine ribonucleotide degradation, GMP => Urate (module M00959, complete in this genome)]
1. GMP <=> Guanosine. GMP + H2O <=> Guanosine + Orthophosphate (R01227, EC 3.1.3.5). Catalysed by 5'/3'-nucleotidase: DRW48_06675; 5'-nucleotidase / UDP-sugar diphosphatase: DRW48_12085.
2. Guanosine <=> Guanine. Guanosine + Orthophosphate <=> Guanine + alpha-D-Ribose 1-phosphate (R02147, EC 2.4.2.1). Catalysed by purine-nucleoside phosphorylase: DRW48_00995; purine-nucleoside/S-methyl-5'-thioadenosine phosphorylase / adenosine deaminase: pgeF.
3. Guanine <=> Xanthine. Guanine + H2O <=> Xanthine + Ammonia (R01676, EC 3.5.4.3). Catalysed by guanine deaminase: guaD (DRW48_06005).
4. Xanthine <=> Urate. Reaction R02103 (DRW48_14245, DRW48_14240, xdhA, xdhB, DRW48_14235), as in step 7 of module M00958.

[Serine biosynthesis, glycerate-3P => serine (module M00020, complete in this genome)]
1. 3-Phospho-D-glycerate <=> 3-Phosphonooxypyruvate. 3-Phospho-D-glycerate + NAD+ <=> 3-Phosphonooxypyruvate + NADH + H+ (R01513, EC 1.1.1.95). Catalysed by D-3-phosphoglycerate dehydrogenase / 2-oxoglutarate reductase: DRW48_05495, DRW48_13195.
